CoA synthesis in Streptococcus pneumoniae 7533 05
Subsystem of AGORA2 Streptococcus pneumoniae 7533 05, a genome-scale metabolic model of Streptococcus pneumoniae 7533 05, version 2.01. It holds 9 reactions and 9 genes.

1. acyl-carrier protein synthase, EC 2.7.8.7
   apoprotein + CoA -> acyl carrier protein + H+ + adenosine 3,5-bismonophosphate(4-)  (cytosol)
   Genes: CN20_RS11000

2. 2 dehydropantoate 2 reductase, EC 1.1.1.169
   2-Dehydropantoate + H+ + NADPH <-> NADP+ + (R)-Pantoate  (cytosol)
   Genes: CN20_RS05610

3. Pantothenate Kinase, EC 2.7.1.33
   ATP + (R)-Pantothenate -> D-4-Phosphopantothenate + ADP + H+  (cytosol)
   Genes: 760872.3.808_7.peg

4. Phosphopantothenate-Cysteine Ligase, EC 6.3.2.-, 6.3.2.5
   D-4-Phosphopantothenate + ATP + L-cysteine -> N-((R)-4-Phosphopantothenoyl)-L-cysteine + AMP + H+ + Diphosphate  (cytosol)
   Genes: CN20_RS09060

5. Phosphopantothenoylcysteine Decarboxylase, EC 4.1.1.36
   N-((R)-4-Phosphopantothenoyl)-L-cysteine + H+ -> CO2 + Pantetheine 4-phosphate  (cytosol)
   Genes: 760872.3.1170.peg

6. Phosphopantetheine Adenylyltransferase (Ec 2.7.7.3)
   ATP + H+ + Pantetheine 4-phosphate -> Dephospho-CoA + Diphosphate  (cytosol)
   Genes: 760872.3.1883_15.peg or 760872.3.1884_15.peg

7. Dephospho Coenzyme A Kinase, EC 2.7.1.24
   ATP + Dephospho-CoA -> ADP + CoA + H+  (cytosol)
   Genes: 760872.3.935_12.peg

8. ATP:Pantothenate 4-Phosphotransferase, EC 2.7.1.33
   ATP + pantetheine <-> ADP + H+ + Pantetheine 4-phosphate  (cytosol)
   Genes: 760872.3.808_7.peg

9. (R)-4-Phosphopantothenate:L-Cysteine Ligase Ec:6.3.2.5
   D-4-Phosphopantothenate + CTP + L-cysteine -> N-((R)-4-Phosphopantothenoyl)-L-cysteine + CMP + H+ + Diphosphate  (cytosol)
   Genes: 760872.3.1169.peg

Genes: CN20_RS11000, 760872.3.935_12.peg, CN20_RS05610, 760872.3.808_7.peg, 760872.3.1170.peg, CN20_RS09060, 760872.3.1883_15.peg, 760872.3.1884_15.peg, 760872.3.1169.peg